A KEGG organism pathway
Organism: Mycoplasma mycoides subsp. mycoides SC Gladysdale (Prokaryotes > Bacteria > Mycoplasmatota > Mycoplasma)
The steps and any description are KEGG's general ones. This genome's genes are matched to them by orthology.

Reactions
Phosphatidate => CDP-diacylglycerol. CTP + Phosphatidate <=> Diphosphate + CDP-diacylglycerol (R01799, EC 2.7.7.41). Catalysed by phosphatidate cytidylyltransferase: cdsA (MMS_A0392).
sn-Glycero-3-phosphocholine => sn-Glycerol 3-phosphate + Choline. sn-Glycero-3-phosphocholine + H2O <=> Choline + sn-Glycerol 3-phosphate (R01030, EC 3.1.4.46). Catalysed by glycerophosphoryl diester phosphodiesterase: MMS_A0168.
sn-Glycerol 3-phosphate <=> Glycerone phosphate. sn-Glycerol 3-phosphate + NAD+ <=> Glycerone phosphate + NADH + H+ (R00842, EC 1.1.1.94). Catalysed by glycerol-3-phosphate dehydrogenase (NAD(P)+): MMS_A0451.
1-Acyl-sn-glycerol 3-phosphate => Phosphatidate. Phosphatidate + CoA <=> 1-Acyl-sn-glycerol 3-phosphate + Acyl-CoA (R02241, EC 2.3.1.51). Catalysed by 1-acyl-sn-glycerol-3-phosphate acyltransferase: MMS_A0636.
sn-Glycerol 3-phosphate <=> Glycerone phosphate. sn-Glycerol 3-phosphate + NADP+ <=> Glycerone phosphate + NADPH + H+ (R00844, EC 1.1.1.94). Catalysed by glycerol-3-phosphate dehydrogenase (NAD(P)+): MMS_A0451.
sn-Glycerol 3-phosphate <=> Glycerone phosphate. sn-Glycerol 3-phosphate + FAD <=> Glycerone phosphate + FADH2 (R00848, EC 1.1.5.3). Catalysed by glycerol-3-phosphate dehydrogenase: MMS_A0292.
sn-Glycerol 3-phosphate => 1-Acyl-sn-glycerol 3-phosphate. Acyl phosphate + sn-Glycerol 3-phosphate <=> 1-Acyl-sn-glycerol 3-phosphate + Orthophosphate (R12241, EC 2.3.1.275). Catalysed by acyl phosphate:glycerol-3-phosphate acyltransferase: plsY (MMS_A0128).
sn-Glycero-3-phosphoethanolamine => Ethanolamine + sn-Glycerol 3-phosphate. sn-Glycero-3-phosphoethanolamine + H2O <=> Ethanolamine + sn-Glycerol 3-phosphate (R01470, EC 3.1.4.46). Catalysed by glycerophosphoryl diester phosphodiesterase: MMS_A0168.
CDP-diacylglycerol => Phosphatidylglycerophosphate. CDP-diacylglycerol + sn-Glycerol 3-phosphate <=> CMP + Phosphatidylglycerophosphate (R01801, EC 2.7.8.5). Catalysed by CDP-diacylglycerol---glycerol-3-phosphate 3-phosphatidyltransferase: pgsA (MMS_A0997).
Phosphatidylglycerol => Cardiolipin. 2 Phosphatidylglycerol <=> Cardiolipin + Glycerol (R07390, EC 2.7.8.-). Catalysed by cardiolipin synthase A/B: MMS_A0179.

The pathway described above: Glycerophospholipid metabolism - Mycoplasma mycoides subsp. mycoides SC Gladysdale
KEGG pathway mmym00564
Class: Metabolism > Lipid metabolism
